A KEGG organism pathway
Organism: Klebsiella sp. CTHL.F3a (Prokaryotes > Bacteria > Enterobacteria > Klebsiella)
Projected from a reference pathway through KEGG orthologs, so not all of it need apply to this organism.

Reaction sequence 1:
(1) D-Fructose 6-phosphate => D-Glucosamine 6-phosphate. L-Glutamine + D-Fructose 6-phosphate <=> L-Glutamate + D-Glucosamine 6-phosphate (R00768, EC 2.6.1.16). Catalysed by glutamine---fructose-6-phosphate transaminase (isomerizing): glmS (K7H21_27905).
(2) D-Glucosamine 6-phosphate => alpha-D-Glucosamine 1-phosphate. alpha-D-Glucosamine 1-phosphate <=> D-Glucosamine 6-phosphate (R02060, EC 5.4.2.10). Catalysed by phosphoglucosamine mutase: glmM (K7H21_02845).
(3) alpha-D-Glucosamine 1-phosphate => N-Acetyl-alpha-D-glucosamine 1-phosphate. Acetyl-CoA + alpha-D-Glucosamine 1-phosphate <=> CoA + N-Acetyl-alpha-D-glucosamine 1-phosphate (R05332, EC 2.3.1.157). Catalysed by bifunctional UDP-N-acetylglucosamine pyrophosphorylase / glucosamine-1-phosphate N-acetyltransferase: glmU (K7H21_27900).
(4) N-Acetyl-alpha-D-glucosamine 1-phosphate => UDP-N-acetyl-alpha-D-glucosamine. UTP + N-Acetyl-alpha-D-glucosamine 1-phosphate <=> Diphosphate + UDP-N-acetyl-alpha-D-glucosamine (R00416, EC 2.7.7.23). Catalysed by bifunctional UDP-N-acetylglucosamine pyrophosphorylase / glucosamine-1-phosphate N-acetyltransferase: glmU.
(5) UDP-N-acetyl-alpha-D-glucosamine => UDP-N-acetyl-3-(1-carboxyvinyl)-D-glucosamine. Phosphoenolpyruvate + UDP-N-acetyl-alpha-D-glucosamine <=> UDP-N-acetyl-3-(1-carboxyvinyl)-D-glucosamine + Orthophosphate (R00660, EC 2.5.1.7). Catalysed by UDP-N-acetylglucosamine 1-carboxyvinyltransferase: murA (K7H21_02780).
(6) UDP-N-acetyl-3-(1-carboxyvinyl)-D-glucosamine => UDP-N-acetylmuramate. UDP-N-acetylmuramate + NAD+ <=> UDP-N-acetyl-3-(1-carboxyvinyl)-D-glucosamine + NADH + H+ (R03191, EC 1.3.1.98). Catalysed by UDP-N-acetylmuramate dehydrogenase: murB (K7H21_26615). Alternatively: UDP-N-acetylmuramate + NADP+ <=> UDP-N-acetyl-3-(1-carboxyvinyl)-D-glucosamine + NADPH + H+ (R03192, EC 1.3.1.98). Catalysed by UDP-N-acetylmuramate dehydrogenase: murB.

Reaction sequence 2:
(1) Sedoheptulose 7-phosphate <=> D-glycero-beta-D-manno-Heptose 7-phosphate (R05645, EC 5.3.1.28). Catalysed by D-sedoheptulose 7-phosphate isomerase: lpcA (K7H21_22760).
(2) D-glycero-beta-D-manno-Heptose 7-phosphate => D-glycero-beta-D-manno-Heptose 1,7-bisphosphate. ATP + D-glycero-beta-D-manno-Heptose 7-phosphate <=> ADP + D-glycero-beta-D-manno-Heptose 1,7-bisphosphate (R05646, EC 2.7.1.167). Catalysed by D-beta-D-heptose 7-phosphate kinase / D-beta-D-heptose 1-phosphate adenosyltransferase: hldE (K7H21_03540).
(3) D-glycero-beta-D-manno-Heptose 1,7-bisphosphate => D-glycero-beta-D-manno-Heptose 1-phosphate. D-glycero-beta-D-manno-Heptose 1,7-bisphosphate + H2O <=> D-glycero-beta-D-manno-Heptose 1-phosphate + Orthophosphate (R05647, EC 3.1.3.82). Catalysed by D-glycero-D-manno-heptose 1,7-bisphosphate phosphatase: gmhB (K7H21_22860).
(4) D-glycero-beta-D-manno-Heptose 1-phosphate => ADP-D-glycero-beta-D-manno-heptose. ATP + D-glycero-beta-D-manno-Heptose 1-phosphate <=> Diphosphate + ADP-D-glycero-beta-D-manno-heptose (R05644, EC 2.7.7.70). Catalysed by D-beta-D-heptose 7-phosphate kinase / D-beta-D-heptose 1-phosphate adenosyltransferase: hldE.
(5) ADP-D-glycero-beta-D-manno-heptose <=> ADP-L-glycero-beta-D-manno-heptose (R05176, EC 5.1.3.20). Catalysed by ADP-L-glycero-D-manno-heptose 6-epimerase: rfaD (K7H21_00725).

Reaction sequence 3:
(1) D-Ribulose 5-phosphate => D-Arabinose 5-phosphate. D-Arabinose 5-phosphate <=> D-Ribulose 5-phosphate (R01530, EC 5.3.1.13). Catalysed by arabinose-5-phosphate isomerase: kdsD (K7H21_02740).
(2) D-Arabinose 5-phosphate => 3-Deoxy-D-manno-octulosonate 8-phosphate. 3-Deoxy-D-manno-octulosonate 8-phosphate + Orthophosphate <=> Phosphoenolpyruvate + D-Arabinose 5-phosphate + H2O (R03254, EC 2.5.1.55). Catalysed by 2-dehydro-3-deoxyphosphooctonate aldolase (KDO 8-P synthase): kdsA (K7H21_11275).
(3) 3-Deoxy-D-manno-octulosonate 8-phosphate => 3-Deoxy-D-manno-octulosonate. 3-Deoxy-D-manno-octulosonate 8-phosphate + H2O <=> 3-Deoxy-D-manno-octulosonate + Orthophosphate (R03350, EC 3.1.3.45). Catalysed by 3-deoxy-D-manno-octulosonate 8-phosphate phosphatase (KDO 8-P phosphatase): kdsC (K7H21_02735).
(4) 3-Deoxy-D-manno-octulosonate => CMP-3-deoxy-D-manno-octulosonate. CTP + 3-Deoxy-D-manno-octulosonate <=> Diphosphate + CMP-3-deoxy-D-manno-octulosonate (R03351, EC 2.7.7.38). Catalysed by 3-deoxy-manno-octulosonate cytidylyltransferase (CMP-KDO synthetase): kdsB (K7H21_18075).

Reaction sequence 4:
(1) UDP-glucose => UDP-glucuronate. UDP-glucose + H2O + 2 NAD+ <=> UDP-glucuronate + 2 NADH + 2 H+ (R00286, EC 1.1.1.22). Catalysed by UDPglucose 6-dehydrogenase: ugd (K7H21_09390).
(2) UDP-glucuronate => UDP-L-Ara4O. UDP-glucuronate + NAD+ <=> UDP-L-Ara4O + CO2 + NADH + H+ (R07658, EC 1.1.1.305). Catalysed by UDP-4-amino-4-deoxy-L-arabinose formyltransferase / UDP-glucuronic acid dehydrogenase (UDP-4-keto-hexauronic acid decarboxylating): arnA (K7H21_01525).
(3) UDP-L-Ara4O => UDP-L-Ara4N. UDP-L-Ara4O + L-Glutamate <=> UDP-L-Ara4N + 2-Oxoglutarate (R07659, EC 2.6.1.87). Catalysed by UDP-4-amino-4-deoxy-L-arabinose-oxoglutarate aminotransferase: arnB (K7H21_01515).
(4) UDP-L-Ara4N => UDP-L-Ara4FN. 10-Formyltetrahydrofolate + UDP-L-Ara4N <=> Tetrahydrofolate + UDP-L-Ara4FN (R07660, EC 2.1.2.13). Catalysed by UDP-4-amino-4-deoxy-L-arabinose formyltransferase / UDP-glucuronic acid dehydrogenase (UDP-4-keto-hexauronic acid decarboxylating): arnA.
(5) UDP-L-Ara4FN => Undecaprenyl phosphate alpha-L-Ara4FN. UDP-L-Ara4FN + di-trans,poly-cis-Undecaprenyl phosphate <=> Undecaprenyl phosphate alpha-L-Ara4FN + UDP (R07661, EC 2.4.2.53). Catalysed by undecaprenyl-phosphate 4-deoxy-4-formamido-L-arabinose transferase: arnC (K7H21_01520).
(6) Undecaprenyl phosphate alpha-L-Ara4FN => Undecaprenyl phosphate alpha-L-Ara4N. Undecaprenyl phosphate alpha-L-Ara4FN + H2O <=> Undecaprenyl phosphate alpha-L-Ara4N + Formate (R07662, EC 3.5.1.-). Catalysed by undecaprenyl phosphate-alpha-L-ara4FN deformylase: K7H21_01530.

Reaction sequence 5:
(1) D-Glucose 1-phosphate => dTDP-glucose. dTTP + D-Glucose 1-phosphate <=> Diphosphate + dTDP-glucose (R02328, EC 2.7.7.24). Catalysed by glucose-1-phosphate thymidylyltransferase: rfbA (K7H21_26965).
(2) dTDP-glucose => dTDP-4-oxo-6-deoxy-D-glucose. dTDP-glucose <=> dTDP-4-oxo-6-deoxy-D-glucose + H2O (R06513, EC 4.2.1.46). Catalysed by dTDP-glucose 4,6-dehydratase: rffG (K7H21_26970).
(3) dTDP-4-oxo-6-deoxy-D-glucose => dTDP-4-amino-4,6-dideoxy-D-galactose. dTDP-4-amino-4,6-dideoxy-D-galactose + 2-Oxoglutarate <=> dTDP-4-oxo-6-deoxy-D-glucose + L-Glutamate (R04438, EC 2.6.1.59). Catalysed by dTDP-4-amino-4,6-dideoxygalactose transaminase: rffA (K7H21_26955).
(4) dTDP-4-amino-4,6-dideoxy-D-galactose => dTDP-4-acetamido-4,6-dideoxy-alpha-D-galactose. Acetyl-CoA + dTDP-4-amino-4,6-dideoxy-D-galactose <=> CoA + dTDP-4-acetamido-4,6-dideoxy-alpha-D-galactose (R10142, EC 2.3.1.210). Catalysed by dTDP-4-amino-4,6-dideoxy-D-galactose acyltransferase: rffC (K7H21_26960).

Reaction sequence 6:
(1) alpha-D-Glucose => alpha-D-Glucose 6-phosphate. ATP + alpha-D-Glucose <=> ADP + alpha-D-Glucose 6-phosphate (R01786, EC 2.7.1.2). Catalysed by glucokinase: glk (K7H21_07820).
(2) alpha-D-Glucose 6-phosphate => D-Glucose 1-phosphate. D-Glucose 1-phosphate <=> alpha-D-Glucose 6-phosphate (R00959, EC 5.4.2.2). Catalysed by phosphoglucomutase: pgm (K7H21_19795).
(3) D-Glucose 1-phosphate => UDP-glucose. UTP + D-Glucose 1-phosphate <=> Diphosphate + UDP-glucose (R00289, EC 2.7.7.9). Catalysed by UTP--glucose-1-phosphate uridylyltransferase: galF (K7H21_09295), galU (K7H21_11440).

Reaction sequence 7:
(1) D-Fructose 6-phosphate <=> D-Mannose 6-phosphate. D-Mannose 6-phosphate <=> D-Fructose 6-phosphate (R00772, EC 5.3.1.8). Catalysed by mannose-6-phosphate isomerase: manA (K7H21_12620).
(2) D-Mannose 6-phosphate <=> D-Mannose 1-phosphate (R01818, EC 5.4.2.8). Catalysed by phosphomannomutase: cpsG (K7H21_09385).
(3) D-Mannose 1-phosphate => GDP-mannose. GTP + D-Mannose 1-phosphate <=> Diphosphate + GDP-mannose (R00885, EC 2.7.7.13). Catalysed by mannose-1-phosphate guanylyltransferase: K7H21_09380.

Reaction sequence 8:
(1) alpha-D-Galactose => alpha-D-Galactose 1-phosphate. ATP + alpha-D-Galactose <=> ADP + alpha-D-Galactose 1-phosphate (R01092, EC 2.7.1.6). Catalysed by galactokinase: galK (K7H21_19390).
(2) alpha-D-Galactose 1-phosphate => UDP-alpha-D-galactose. UDP-glucose + alpha-D-Galactose 1-phosphate <=> D-Glucose 1-phosphate + UDP-alpha-D-galactose (R00955, EC 2.7.7.12). Catalysed by UDPglucose--hexose-1-phosphate uridylyltransferase: galT (K7H21_19385).

Reaction sequence 9:
(1) UDP-N-acetyl-alpha-D-glucosamine <=> UDP-N-acetyl-D-mannosamine (R00420, EC 5.1.3.14). Catalysed by UDP-N-acetylglucosamine 2-epimerase (non-hydrolysing): wecB (K7H21_26980).
(2) UDP-N-acetyl-D-mannosamine => UDP-N-acetyl-D-mannosaminouronate. UDP-N-acetyl-D-mannosamine + 2 NAD+ + H2O <=> UDP-N-acetyl-D-mannosaminouronate + 2 NADH + 2 H+ (R03317, EC 1.1.1.336). Catalysed by UDP-N-acetyl-D-mannosaminuronic acid dehydrogenase: wecC (K7H21_26975).

Reaction sequence 10:
(1) UDP-glucose <=> UDP-alpha-D-galactose (R00291, EC 5.1.3.2). Catalysed by UDP-glucose 4-epimerase: galE (K7H21_19380).
(2) UDP-alpha-D-galactose <=> UDP-alpha-D-galactofuranose (R00505, EC 5.4.99.9). Catalysed by UDP-galactopyranose mutase: glf (K7H21_09420).

Reaction sequence 11 (genes listed for only part of it):
(1) Sedoheptulose 7-phosphate <=> D-glycero-alpha-D-manno-Heptose 7-phosphate (R09769, EC 5.3.1.28). Catalysed by D-sedoheptulose 7-phosphate isomerase: lpcA.
(2) D-glycero-alpha-D-manno-Heptose 7-phosphate => D-glycero-alpha-D-manno-Heptose 1,7-bisphosphate. Reaction R09770. No gene is listed for this step.
(3) D-glycero-alpha-D-manno-Heptose 1,7-bisphosphate => D-glycero-alpha-D-manno-Heptose 1-phosphate. D-glycero-alpha-D-manno-Heptose 1,7-bisphosphate + H2O <=> D-glycero-alpha-D-manno-Heptose 1-phosphate + Orthophosphate (R09771, EC 3.1.3.83). Catalysed by D-glycero-D-manno-heptose 1,7-bisphosphate phosphatase: gmhB.
(4) D-glycero-alpha-D-manno-Heptose 1-phosphate => GDP-D-glycero-alpha-D-manno-heptose. Reaction R09772. No gene is listed for this step.

Further reactions:
* 1,6-Anhydro-N-acetyl-beta-muramate => N-Acetylmuramic acid 6-phosphate. ATP + 1,6-Anhydro-N-acetyl-beta-muramate + H2O <=> ADP + N-Acetylmuramic acid 6-phosphate (R12755, EC 2.7.1.170). Catalysed by anhydro-N-acetylmuramic acid kinase: anmK (K7H21_12480).
* UDP-glucuronate <=> UDP-D-galacturonate (R01385, EC 5.1.3.6). Catalysed by UDP-glucuronate 4-epimerase: K7H21_09400.
* D-Glucose 1-phosphate => ADP-glucose. ATP + D-Glucose 1-phosphate <=> Diphosphate + ADP-glucose (R00948, EC 2.7.7.27). Catalysed by glucose-1-phosphate adenylyltransferase: glgC (K7H21_01775).
* alpha-D-Glucose 6-phosphate <=> D-Fructose 6-phosphate (R13199, EC 5.3.1.9). Catalysed by glucose-6-phosphate isomerase: pgi (K7H21_26190).
* UDP-L-arabinose <=> UDP-L-arabinofuranose (R09009, EC 5.4.99.9). Catalysed by UDP-galactopyranose mutase: glf.
* D-Fructose => D-Fructose 6-phosphate. ATP + D-Fructose <=> ADP + D-Fructose 6-phosphate (R00760, EC 2.7.1.4). Catalysed by fructokinase: K7H21_00435, K7H21_05855, K7H21_14710, K7H21_20725, K7H21_21065, mak (K7H21_22045).

Name of this pathway: Biosynthesis of nucleotide sugars - Klebsiella sp. CTHL.F3a
KEGG pathway klc01250
Class: Pathway map

Modules complete in this genome:
* CMP-KDO biosynthesis, ribulose-5P => CMP-KDO (M00063)
* ADP-LDmanHep biosynthesis, sedoheptulose-7P => ADP-LDmanHep (M00064)
* UDP-Glc biosynthesis, Glc => UDP-Glc (M00549)
* Und-P-alpha-L-Ara4N biosynthesis, UDP-Glc => UDP-L-Ara4FN => Und-P-alpha-L-Ara4N (M00761)
* UDP-Gal biosynthesis, Gal => UDP-Gal (M00554)
* UDP-GlcNAc biosynthesis, prokaryotes, Fru-6P => UDP-GlcNAc (M00909)
* UDP-MurNAc biosynthesis, Fru-6P => UDP-MurNAc (M00995)
* UDP-GlcA/GalA biosynthesis, UDP-Glc => UDP-GlcA => UDP-GalA (M00999)
* UDP-ManNAcA biosynthesis, UDP-GlcNAc => UDP-ManNAcA (M01014)
* UDP-Galf biosynthesis, UDP-Glc => UDP-Galf (M01004)
* dTDP-D-Fuc4NAc biosynthesis, Glc-1P => dTDP-D-Fuc4NAc (M01025)
* GDP-Man biosynthesis, Fru-6P => GDP-Man (M01000)
